226185.9 (emmamglass/PATHGENN): Exchange and demand reactions
Organism: Enterococcus faecalis V583
49 reactions.

Boundary reactions, extracellular, both ways: K+; Deoxyadenosine; Pyridoxol; L-Valine; Riboflavin; Phosphate; BIOT; 5-Hydroxyisourate; Cl-; Na+; Thiamin; L-Histidine; Co2+; L-Phenylalanine; Tetrathionate; Fe2+; L-Tyrosine; Citrulline; L-Leucine; Nicotinamide; L-Cysteine; Deoxycytidine; Mn2+; L-Glutamate; Ca2+; L-Proline; L-Tryptophan; Folate; L-Methionine; PAN; Mg; Thyminose; H2O; H+; D-fructose-6-phosphate; Sulfite; methymenaquinol 7; L-Alanine; L-Arginine; L-Asparagine; L-Aspartate; L-Glutamine; Glycine; L-Isoleucine; L-Lysine; L-Serine; L-Threonine; D-Glucose.

Boundary reactions, cytosol, leaves the system: Biomass.